One subsystem of SRR9222138.asm1 (Gibbons-Lab/2021_microbiome_course_data), a genome-scale metabolic model of an organism or community that the file does not name: 4 reactions.
The model file names no subsystems; reactions are grouped by the subsystem or pathway that their identifiers have in BiGG, VMH, KEGG or MetaCyc, so a group may be only a fragment of its pathway.

reaction | equation | compartment | EC | gene rule | PMID
Acetamide transport, extracellular | Acetamide [extracellular space] → Acetamide [cytosol] | several | - | - | -
Release of biotin across the basolatral membrane | Biotin [cytosol] ⇌ Biotin [extracellular space] | several | - | - | -
DH23t | 2,3-Dihydroxybenzoate [cytosol] + H+ [cytosol] → 2,3-dihydroxybenzoate [extracellular space] | several | - | - | -
HAMt | Hydroxylamine [extracellular space] → Hydroxylamine [cytosol] | several | - | - | -

Subsystem: Transport of unknown mechanism